Glutathione metabolism in Finegoldia magna ATCC 29328
Subsystem of KBase model GCF_000010185.1, a genome-scale metabolic model of Finegoldia magna ATCC 29328. It holds 3 reactions and 6 genes.
The model file names no subsystems; reactions are grouped by the subsystem or pathway that their identifiers have in BiGG, VMH, KEGG or MetaCyc, so a group may be only a fragment of its pathway.

reaction | equation | compartment | EC | gene rule | PMID
rxn00650_c0: L-cysteinylglycine dipeptidase | H2O + Cys-Gly <=> Glycine + L-Cysteine | cytosol | 3.4.11.1, 3.4.11.2, 3.4.11.23 | FMG_RS03710 or (FMG_RS01170 and FMG_RS05580 and FMG_RS08015 and FMG_RS07680) | -
rxn00646_c0: L-Glutamate:L-cysteine gamma-ligase (ADP-forming) | ATP + L-Glutamate + L-Cysteine => ADP + Phosphate + H+ + gamma-Glutamylcysteine | cytosol | 6.3.2.2 | FMG_RS08205 | -
rxn00350_c0: glutathione gamma-glutamylaminopeptidase | L-Glutamate + Cys-Gly => H2O + GSH | cytosol | 2.3.2.2, 3.4.19.13 | - | -

Genes: FMG_RS08205, FMG_RS03710, FMG_RS01170, FMG_RS05580, FMG_RS08015, FMG_RS07680